AGORA2 Salmonella enterica subsp enterica serovar Enteritidis str CDC 2010K 0956: Pyrimidine catabolism
Organism: Salmonella enterica subsp enterica serovar Enteritidis str CDC 2010K 0956
12 reactions and 8 genes.

- cytosine + H2O + H+ -> Ammonium + uracil in the cytosol. Cytosine Deaminase (EC 3.5.4.1), encoded by SEEE0956_RS29760.
- phosphate + Uridine <-> alpha-D-Ribose 1-phosphate + uracil in the cytosol. Pyrimidine-Nucleoside Phosphorylase (Uracil) (EC 2.4.2.2, 2.4.2.3), encoded by SEEE0956_RS25085.
- dUTP + H2O -> dUMP + H+ + Diphosphate in the cytosol. DUTP Diphosphatase (EC 3.6.1.-, 3.6.1.23, 3.6.1.9), encoded by SEEE0956_RS36150.
- dUMP + H2O -> Deoxyuridine + phosphate in the cytosol. 5-Nucleotidase (dUMP) (EC 3.1.3.5, 3.1.3.89), encoded by (SEEE0956_RS33760 or SEEE0956_RS40520) or SEEE0956_RS27405.
- 5-Methylcytosine + H2O + H+ -> Ammonium + Thymine in the cytosol. 5-Methylcytosine aminohydrolase (EC 3.5.4.1), encoded by SEEE0956_RS29760.
- phosphate + Thymidine <-> 2-Deoxy-D-ribose 1-phosphate + Thymine in the cytosol. Thymidine Phosphorylase (EC 2.4.2.2, 2.4.2.4), encoded by SEEE0956_RS40820.
- H2O + UMP -> phosphate + Uridine in the cytosol. 5-Nucleotidase (UMP) (EC 3.1.3.5), encoded by SEEE0956_RS33760 or SEEE0956_RS40520.
- dCMP + H2O -> Deoxycytidine + phosphate in the cytosol. 5-Nucleotidase (dCMP) (EC 3.1.3.5, 3.1.3.89), encoded by SEEE0956_RS33760 or SEEE0956_RS40520.
- Deoxycytidine + H2O + H+ -> Deoxyuridine + Ammonium in the cytosol. Deoxycytidine Deaminase (EC 3.5.4.5), encoded by SEEE0956_RS44965.
- CMP + H2O -> Cytidine + phosphate in the cytosol. 5-Nucleotidase (CMP) (EC 3.1.3.5, 3.1.3.91), encoded by SEEE0956_RS40520 or SEEE0956_RS33760.
- Cytidine + H2O + H+ -> Ammonium + Uridine in the cytosol. Cytidine Deaminase (EC 3.5.4.5), encoded by SEEE0956_RS44965.
- dTMP + H2O -> phosphate + Thymidine in the cytosol. 5-Nucleotidase (dTMP) (EC 3.1.3.35, 3.1.3.5, 3.1.3.89), encoded by SEEE0956_RS33760 or SEEE0956_RS40520.